Reactions with no subsystem in an organism that the file does not name (part 1 of 4)
Subsystem of Published model iJP815, a genome-scale metabolic model of an organism that the file does not name. It holds 803 reactions and 658 genes.

1. (S)-3-Hydroxybutanoyl-CoA:NADP+ oxidoreductase (RR03816)
   NADP+ + (S)-3-Hydroxybutanoyl-CoA -> NADPH + 5 H+ + Acetoacetyl-CoA  (cytosol)
   Genes: PP3755 or PP3282 Closed in the default model.

2. (S)-3-Hydroxybutanoyl-CoA:NAD+ oxidoreductase (RR03815)
   NAD+ + (S)-3-Hydroxybutanoyl-CoA <-> NADH + H+ + Acetoacetyl-CoA  (cytosol)
   Genes: PP2136 or PP2047 or PP0302 or PP2214

3. Succinyl-CoA:3-oxo-acid CoA-transferase (RR00221)
   Succinyl-CoA + Acetoacetate <-> Succinate + Acetoacetyl-CoA  (cytosol)
   Genes: PP3123 and PP3122

4. (2S,3R)-3-Hydroxybutane-1,2,3-tricarboxylate pyruvate-lyase (RR00220)
   (2S,3R)-3-Hydroxybutane-1,2,3-tricarboxylate <-> Pyruvate + Succinate  (cytosol)
   Genes: PP2334

5. (2-Aminoethyl)phosphonate:pyruvate aminotransferase (RR02311)
   Pyruvate + (2-Aminoethyl)phosphonate <-> L-Alanine + Phosphonoacetaldehyde  (cytosol)
   Genes: PP2209

6. L-Alanine:3-oxopropanoate aminotransferase (RR02333)
   L-Alanine + (S)-Methylmalonate semialdehyde <-> Pyruvate + H+ + L-3-Amino-isobutanoate  (cytosol)
   Genes: PP0596

7. 4-Hydroxybenzoate + Pyruvate >=< Chorismate (RR03636)
   Pyruvate + 4-Hydroxybenzoate <-> Chorismate  (cytosol)
   Genes: PP5317

8. Chorismate pyruvate-lyase (amino-accepting) (IR00633)
   L-Glutamine + Chorismate -> Pyruvate + L-Glutamate + H+ + Anthranilate  (cytosol)
   Genes: PP0420 and PP0417

9. L-Alanine:2-oxoglutarate aminotransferase (RR00124)
   2-Oxoglutarate + L-Alanine <-> Pyruvate + L-Glutamate  (cytosol)
   Genes: PP0214

10. Pyruvate:carbon-dioxide ligase (ADP-forming) (RR00181)
   ATP + Pyruvate + HCO3- <-> ADP + Orthophosphate + Oxaloacetate + H+  (cytosol)
   Genes: PP5347

11. L-Aspartate:2-oxoglutarate aminotransferase (RR00191)
   2-Oxoglutarate + L-Aspartate <-> L-Glutamate + Oxaloacetate  (cytosol)
   Genes: PP3721 or PP0858 or PP4692 or PP1872

12. 5-Amino-2-oxopentanoate:2-oxoglutarate aminotransferase (RR01849)
   2-Oxoglutarate + L-Histidinol phosphate <-> L-Glutamate + 3-(Imidazol-4-yl)-2-oxopropyl phosphate  (cytosol)
   Genes: PP0967

13. N-Succinyl-L-2,6-diaminoheptanedioate:2-ocoglytarateamino-transferase (RR04012)
   2-Oxoglutarate + N-Succinyl-LL-2,6-diaminoheptanedioate <-> L-Glutamate + N-Succinyl-2-L-amino-6-oxoheptanedioate  (cytosol)
   Genes: PP1588

14. ATP:L-glutamate 1-phosphotransferase (RR03554)
   ATP + L-Glutamate + 2 H+ <-> ADP + L-Glutamyl 1-phosphate  (cytosol)

15. (S)-4-Amino-5-oxopentanoate:NADP+ 5-oxidoreductase(phosphorylationg) (RR02393)
   NADP+ + Orthophosphate + H+ + (S)-4-Amino-5-oxopentanoate <-> NADPH + L-Glutamyl 1-phosphate  (cytosol)
   Genes: PP4811

16. glutamate dehydrogenase (NADP) (RR04305)
   H2O + NADP+ + L-Glutamate <-> NADPH + 2-Oxoglutarate + H+ + NH4+  (cytosol)
   Genes: PP0675

17. 2,5-Dioxopentanoate:NADP+ 5-oxidoreductase (RR00129)
   H2O + NADP+ + 2,5-Dioxopentanoate <-> NADPH + 2-Oxoglutarate + 3 H+  (cytosol)

18. Isocitrate:NADP+ oxidoreductase (decarboxylating) (RR00131)
   NADP+ + Isocitrate <-> NADPH + CO2 + 2-Oxoglutarate  (cytosol)
   Genes: PP4012 and PP4011

19. L-Cysteate:2-oxoglutarate aminotransferase (RR01374)
   2-Oxoglutarate + 2 H+ + L-Cysteate <-> Glutamate + 3-Sulfopyruvate  (cytosol)
   Genes: PP3721 or PP0858 or PP4692 or PP1872

20. L-Cysteine:2-oxoglutarate aminotransferase (R) (IR04931)
   Glutamate + Mercaptopyruvate -> 2-Oxoglutarate + 2 H+ + L-Cysteine  (cytosol)
   Genes: PP3721 or PP0858 or PP4692 or PP1872

21. 4-Aminobutanoate:2-oxoglutarate aminotransferase (RR03774)
   2-Oxoglutarate + 4-Aminobutanoate <-> L-Glutamate + Succinate semialdehyde  (cytosol)
   Genes: PP0214

22. 3-Aminopropanoate:2-oxoglutarate aminotransferase (RR00563)
   2-Oxoglutarate + beta-Alanine <-> L-Glutamate + 3-Oxopropanoate  (cytosol)
   Genes: PP0214

23. 3-Phosphoserine:2-oxoglutarate aminotransferase (RR02325)
   2-Oxoglutarate + O-Phospho-L-serine <-> L-Glutamate + 3-Phosphonooxypyruvate  (cytosol)
   Genes: PP1768

24. L-Phenylalanine:2-oxoglutarate aminotransferase (RR00397)
   2-Oxoglutarate + L-Phenylalanine <-> L-Glutamate + Phenylpyruvate  (cytosol)
   Genes: PP3721 or PP1972 or PP0858 or PP0967 or PP4692 or PP1872 or PP3590

25. L-Tyrosine:2-oxoglutarate aminotransferase (RR00432)
   2-Oxoglutarate + L-Tyrosine <-> L-Glutamate + 3-(4-Hydroxyphenyl)pyruvate  (cytosol)
   Genes: PP1972 or PP3590

26. L-Isoleucine:2-oxoglutarate aminotransferase (RR01210)
   2-Oxoglutarate + L-Isoleucine <-> L-Glutamate + (S)-3-Methyl-2-oxopentanoate  (cytosol)
   Genes: PP3511

27. O-Phospho-4-hydroxy-L-threonine:2-oxoglutarate aminotransferase (RR02629)
   2-Oxoglutarate + O-Phospho-4-hydroxy-L-threonine <-> L-Glutamate + 2-Oxo-3-hydroxy-4-phosphobutanoate  (cytosol)
   Genes: PP1768

28. N2-Acetyl-L-ornithine:L-glutamate N-acetyltransferase (RR01271)
   L-Glutamate + N2-Acetyl-L-ornithine <-> L-Ornithine + N-Acetyl-L-glutamate  (cytosol)
   Genes: PP1346

29. Carbamoyl-phosphate:L-ornithine carbamoyltransferase (RR03649)
   L-Ornithine + Carbamoyl phosphate <-> Orthophosphate + H+ + L-Citrulline  (cytosol)
   Genes: PP1079 or PP1000

30. L-Citrulline:L-aspartate ligase (AMP-forming) (IR03797)
   ATP + L-Aspartate + L-Citrulline -> Pyrophosphate + AMP + H+ + N-(L-Arginino)succinate  (cytosol)
   Genes: PP1088

31. N-(L-Argininosuccinate) arginie-lyase (RR00706)
   N-(L-Arginino)succinate <-> L-Arginine + Fumarate  (cytosol)
   Genes: PP0184

32. Succinyl-CoA:L-arginine N2-succinyltransferase (RR00508)
   L-Arginine + Succinyl-CoA <-> CoA + H+ + N2-Succinyl-L-arginine  (cytosol)
   Genes: PP4479 or PP4480

33. N2-Succinyl-L-arginine +h+ >=< N2-Succinyl-L-ornithine + CO2 + 2 NH4 (IR02335)
   2 H2O + 2 H+ + N2-Succinyl-L-arginine -> CO2 + 2 NH4+ + N2-Succinyl-L-ornithine  (cytosol)
   Genes: PP4477

34. N2-Succinyl-L-ornithine:2-oxo-acid aminotransferase (IR02352)
   2-Oxoglutarate + N2-Succinyl-L-ornithine -> L-Glutamate + N2-Succinyl-L-glutamate 5-semialdehyde  (cytosol)
   Genes: PP4223

35. L-Glutamate racemase (RR00126)
   L-Glutamate <-> D-Glutamate  (cytosol)
   Genes: PP0736

36. UDP-N-acetylmuramoyl-L-alanine:D-glutamate ligase(ADP-forming) (IR01611)
   ATP + D-Glutamate + UDP-N-acetylmuramoyl-L-alanine -> ADP + Orthophosphate + H+ + UDP-N-acetylmuramoyl-L-alanyl-D-glutamate  (cytosol)
   Genes: PP1335

37. UDP-N-acetylmuramoyl-L-alanyl-D-glutamate:meso-2,6-diaminoheptanedioate ligase (ADP-forming) (IR01614)
   ATP + meso-2,6-Diaminoheptanedioate + UDP-N-acetylmuramoyl-L-alanyl-D-glutamate -> ADP + Orthophosphate + H+ + UDP-N-acetylmuramoyl-L-alanyl-D-gamma-glutamyl-meso-2,6-diaminopimelate  (cytosol)
   Genes: PP1332

38. UDP-N-acetylmuramoyl-L-alanyl-D-glutamyl-meso-2,6-diaminoheptanedioate:D-alanyl-D-alanine ligase(ADP-forming) (IR04044)
   ATP + D-Alanyl-D-alanine + UDP-N-acetylmuramoyl-L-alanyl-D-gamma-glutamyl-meso-2,6-diaminopimelate -> ADP + Orthophosphate + H+ + UDP-N-acetylmuramoyl-L-alanyl-D-glutamyl-6-carboxy-L-lysyl-D-alanyl-D-alanine  (cytosol)
   Genes: PP1333

39. UDPMurAc(oyl-L-Ala-D-gamma-Glu-L-Lys-D-Ala-D-Ala):undecaprenyl-phosphate phospho-N-acetylmuramoyl-pentapeptide-transferase (RR03019)
   Undecaprenyl phosphate + UDP-N-acetylmuramoyl-L-alanyl-D-glutamyl-6-carboxy-L-lysyl-D-alanyl-D-alanine <-> UMP + Undecaprenyl-diphospho-N-acetylmuramoyl-L-alanyl-D-glutamyl-meso-2,6-diaminopimeloyl-D-alanyl-D-alanine  (cytosol)
   Genes: PP1334

40. UMP:pyrophosphate phosphoribosyltransferase (RR00617)
   Pyrophosphate + UMP <-> Uracil + 5-Phospho-alpha-D-ribose 1-diphosphate  (cytosol)
   Genes: PP0746 or PP4997

41. IMP:pyrophosphate phosphoribosyltransferase (RR03588)
   Pyrophosphate + IMP <-> 5-Phospho-alpha-D-ribose 1-diphosphate + Hypoxanthine  (cytosol)
   Genes: PP0747

42. N-(5-Phospho-D-ribosyl)anthranilate:pyrophosphatephosphoribosyl-transferase (RR00695)
   Pyrophosphate + N-(5-Phospho-D-ribosyl)anthranilate <-> Anthranilate + 5-Phospho-alpha-D-ribose 1-diphosphate  (cytosol)
   Genes: PP0421

43. ATP:D-ribose-5-phosphate pyrophosphotransferase (RR00674)
   ATP + D-Ribose 5-phosphate <-> AMP + H+ + 5-Phospho-alpha-D-ribose 1-diphosphate  (cytosol)
   Genes: PP0722

44. Orotidine-5'-phosphate:pyrophosphate phosphoribosyltransferase (RR01048)
   Pyrophosphate + Orotidine 5'-phosphate <-> 5-Phospho-alpha-D-ribose 1-diphosphate + Orotate  (cytosol)
   Genes: PP5291

45. XMP:pyrophosphate phosphoribosyltransferase (RR01180)
   Pyrophosphate + Xanthosine 5'-phosphate <-> 5-Phospho-alpha-D-ribose 1-diphosphate + Xanthine  (cytosol)
   Genes: PP0747

46. 1-(5-Phospho-D-ribosyl)-ATP:pyrophosphate phosphoribosyl-transferase (RR00693)
   Pyrophosphate + Phosphoribosyl-ATP <-> ATP + 5-Phospho-alpha-D-ribose 1-diphosphate  (cytosol)
   Genes: PP0965

47. 1-(5'-Phosphoribosyl)-5-amino-4-imidazolecarboxamide:pyrophosphatephosphoribosyltransferase (RR02442)
   Pyrophosphate + 1-(5'-Phosphoribosyl)-5-amino-4-imidazolecarboxamide <-> 5-Phospho-alpha-D-ribose 1-diphosphate + 5-Amino-4-imidazolecarboxyamide  (cytosol)
   Genes: PP4266

48. AMP:pyrophosphate phosphoribosyltransferase (RR03512)
   Pyrophosphate + AMP <-> 5-Phospho-alpha-D-ribose 1-diphosphate + Adenine  (cytosol)
   Genes: PP4266

49. GMP:pyrophosphate phosphoribosyltransferase (RR00779)
   Pyrophosphate + GMP <-> 5-Phospho-alpha-D-ribose 1-diphosphate + Guanine  (cytosol)
   Genes: PP0747

50. Nicotinate D-ribonucleotide:pyrophosphate phosphoribosyltransferase (RR00952)
   Pyrophosphate + Nicotinate D-ribonucleotide <-> H+ + 5-Phospho-alpha-D-ribose 1-diphosphate + Nicotinate  (cytosol)
   Genes: PP4868

51. 5-Phosphoribosylamine:pyrophosphate phosphoribosyltransferase(glutamate-amidating) (R) (IR05071)
   H2O + L-Glutamine + 5-Phospho-alpha-D-ribose 1-diphosphate -> Pyrophosphate + L-Glutamate + 5-Phosphoribosylamine  (cytosol)
   Genes: PP2000

52. N2-Acetyl-L-ornithine:2-oxoglutarate aminotransferase (RR01272)
   2-Oxoglutarate + N2-Acetyl-L-ornithine <-> L-Glutamate + N-Acetyl-L-glutamate 5-semialdehyde  (cytosol)
   Genes: PP4481 or PP0372

53. L-Glutamate 1-carboxy-lyase (IR00127)
   L-Glutamate + H+ -> CO2 + 4-Aminobutanoate  (cytosol)
   Genes: PP0567

54. Glutamyl-tRNA synthetase (IR04284)
   ATP + L-Glutamate + tRNA (Glu) -> Pyrophosphate + AMP + L-Glutamyl-tRNA(Glu)  (cytosol)
   Genes: PP4694 or PP1977

55. glutamyl-tRNA reductase (IR04285)
   NADPH + H+ + L-Glutamyl-tRNA(Glu) -> NADP+ + (S)-4-Amino-5-oxopentanoate + tRNA (Glu)  (cytosol)
   Genes: PP0732

56. (S)-4-Amino-5-oxopentanoate 4,5-aminomutase (R) (IR05641)
   (S)-4-Amino-5-oxopentanoate -> 5-Aminolevulinate  (cytosol)
   Genes: PP4784

57. 5-Aminolevulinate hydro-lyase(adding 5-aminolevulinate andcyclizing) (IR00028)
   2 5-Aminolevulinate -> 2 H2O + H+ + Porphobilinogen  (cytosol)
   Genes: PP2913 or PP3322

58. Porphobilinogen ammonia-lyase (polymerizing) (IR00059)
   H2O + 4 Porphobilinogen -> Hydroxymethylbilane + 4 NH4+  (cytosol)
   Genes: PP0186

59. Hydroxymethylbilane hydro-lyase(cyclizing) (IR01792)
   Hydroxymethylbilane -> H2O + Uroporphyrinogen III  (cytosol)
   Genes: PP0187

60. Uroporphyrinogen-III carboxy-lyase (IR01816)
   4 H+ + Uroporphyrinogen III -> 4 CO2 + Coproporphyrinogen III  (cytosol)
   Genes: PP5074

61. Coproporphyrinogen:oxygen oxidoreductase(decarboxylating) (IR01832)
   Oxygen + 2 H+ + Coproporphyrinogen III -> 2 H2O + 2 CO2 + Protoporphyrinogen IX  (cytosol)
   Genes: PP0073

62. S-Adenosyl-L-methionine:uroporphyrin-III C-methyltransferase (IR01815)
   2 S-Adenosyl-L-methionine + 6 H+ + Uroporphyrinogen III -> 2 S-Adenosyl-L-homocysteine + Precorrin 2  (cytosol)
   Genes: PP0188 or PP3999 or PP2090

63. S-Adenosyl-L-homocysteine hydrolase (RR03514)
   H2O + S-Adenosyl-L-homocysteine <-> L-Homocysteine + Adenosine  (cytosol)

64. 5-Methyltetrahydropteroyltri-L-glutamate:L-homocysteineS-methyltransferase (IR02457)
   L-Homocysteine + 5-Methyltetrahydropteroyltri-L-glutamate -> L-Methionine + Tetrahydropteroyltri-L-glutamate  (cytosol)
   Genes: PP2698

65. ATP:L-methione S-adenosyltransferase (R) (IR07876)
   H2O + ATP + L-Methionine -> Orthophosphate + Pyrophosphate + S-Adenosyl-L-methionine  (cytosol)
   Genes: PP4967

66. Cobalt-precorrin 3 + S-Adenosyl-L-methionine >=<Cobalt-precorrin 4 + S-Adenosyl-L-homocysteine (RR03159)
   S-Adenosyl-L-methionine + Cobalt-precorrin 3 <-> S-Adenosyl-L-homocysteine + Cobalt-precorrin 4  (cytosol)
   Genes: PP4826

67. cobalt-precorrin-4 methyltransferase (RR03160)
   S-Adenosyl-L-methionine + Cobalt-precorrin 4 <-> S-Adenosyl-L-homocysteine + H+ + Cobalt-precorrin 5  (cytosol)
   Genes: PP3410

68. 2-Hexaprenyl-6-methoxy-1,4-benzoquinone +S-Adenosyl-L-methionine >=<2-Hexaprenyl-3-methyl-6-methoxy-1,4-benzoquinone +S-Adenosyl-L-homocysteine (IR02602)
   S-Adenosyl-L-methionine + 2-Hexaprenyl-6-methoxy-1,4-benzoquinone -> S-Adenosyl-L-homocysteine + H+ + 2-Hexaprenyl-3-methyl-6-methoxy-1,4-benzoquinone  (cytosol)
   Genes: PP5011

69. 2-Hexaprenyl-3-methyl-6-methoxy-1,4-benzoquinone + Oxygen +NADPH >=<2-Hexaprenyl-3-methyl-5-hydroxy-6-methoxy-1,4-benzoquinone +NADP+ + H2O (IR02603)
   NADPH + Oxygen + H+ + 2-Hexaprenyl-3-methyl-6-methoxy-1,4-benzoquinone -> H2O + NADP+ + 2-Hexaprenyl-3-methyl-5-hydroxy-6-methoxy-1,4-benzoquinone  (cytosol)
   Genes: PP0427

70. S-Adenosyl-L-methionine:precorrin-4 C20-methyltransferase (IR02208)
   S-Adenosyl-L-methionine + Precorrin 2 -> S-Adenosyl-L-homocysteine + 8 H+ + Precorrin 3A  (cytosol)
   Genes: PP4827

71. Precorrin 3A + Oxygen >=< Precorrin 3B (IR02681)
   NADH + Oxygen + 2 H+ + Precorrin 3A -> H2O + NAD+ + Precorrin 3B  (cytosol)
   Genes: PP4829

72. S-Adenosyl-L-methionine:precorrin-3B C17-methyltransferase (IR02666)
   S-Adenosyl-L-methionine + Precorrin 3B -> S-Adenosyl-L-homocysteine + 3 H+ + Precorrin 4  (cytosol)
   Genes: PP4826

73. S-adenosyl-L-methionine:precorrin-4 C11 methyltransferase (IR02667)
   S-Adenosyl-L-methionine + Precorrin 4 -> S-Adenosyl-L-homocysteine + H+ + Precorrin 5  (cytosol)
   Genes: PP3410

74. Precorrin 6X + Acetate + S-Adenosyl-L-homocysteine >=<Precorrin 5 + S-Adenosyl-L-methionine + H2O (R) (IR07060)
   H2O + S-Adenosyl-L-methionine + 6 H+ + Precorrin 5 -> S-Adenosyl-L-homocysteine + Acetate + Precorrin 6X  (cytosol)
   Genes: PP3763

75. Acetate:CoA ligase (AMP-forming) (IR00158)
   ATP + Acetate + 2 H+ -> Pyrophosphate + Acetyl adenylate  (cytosol)
   Genes: PP4702 or PP4487 or PP2213

76. Acetyl adenylate:CoA ligase (AMP-forming) (RR03549)
   CoA + Acetyl adenylate <-> AMP + Acetyl-CoA + 2 H+  (cytosol)
   Genes: PP4702 or PP4487 or PP2213

77. Hexanoyl-CoA:acetyl-CoA C-acyltransferase (RR04093)
   Acetyl-CoA + Hexanoyl-CoA <-> CoA + 3-Oxooctanoyl-CoA  (cytosol)
   Genes: PP3280 or PP2137 or PP0582

78. (S)-Hydroxyoctanoyl-CoA:NAD+ oxidoreductase (RR04091)
   NAD+ + (S)-Hydroxyoctanoyl-CoA <-> NADH + H+ + 3-Oxooctanoyl-CoA  (cytosol)
   Genes: PP2136 or PP2047 or PP0302 or PP2214

79. Acetyl-CoA:acetyl-CoA C-acetyltransferase (RR00739)
   Acetyl-CoA + Butanoyl-CoA <-> CoA + 3-Oxohexanoyl-CoA  (cytosol)
   Genes: PP3280 or PP4636 or PP2051 or PP3754 or PP2137 or PP2215 or PP0582

80. (S)-Hydroxyhexanoyl-CoA:NAD+ oxidoreductase (RR04094)
   NAD+ + (S)-Hydroxyhexanoyl-CoA <-> NADH + H+ + 3-Oxohexanoyl-CoA  (cytosol)
   Genes: PP2136 or PP2047 or PP0302 or PP2214

81. Acetyl-CoA:orthophosphate acetyltransferase (RR03546)
   Orthophosphate + Acetyl-CoA <-> CoA + Acetyl phosphate  (cytosol)
   Genes: PP0774

82. Myristoyl-CoA:acetylCoA C-myristoyltransferase (RR02237)
   Acetyl-CoA + Tetradecanoyl-CoA <-> CoA + 3-Oxopalmitoyl-CoA  (cytosol)
   Genes: PP3280 or PP2137 or PP0582

83. (S)-3-Hydroxyhexadecanoyl-CoA:NAD+ oxidoreductase (RR04084)
   NAD+ + (S)-3-Hydroxyhexadecanoyl-CoA <-> NADH + H+ + 3-Oxopalmitoyl-CoA  (cytosol)
   Genes: PP2136 or PP2047 or PP0302 or PP2214

84. Acetyl-CoA:carbon-dioxide ligase (ADP-forming) (RR00438)
   ATP + Acetyl-CoA + HCO3- <-> ADP + Orthophosphate + H+ + Malonyl-CoA  (cytosol)
   Genes: PP1996 and PP1607 and PP0558

85. MCOATA (RR04316)
   Malonyl-CoA + acyl carrier protein <-> CoA + Malonyl-[acyl-carrier protein]  (cytosol)
   Genes: PP1913

86. Dodecanoyl-[acyl-carrier-protein]:malonyl-[acyl-carrier-protein]  C-acyltransferase (IR09624)
   H+ + Dodecanoyl-ACP (n-C12:0ACP) + Malonyl-[acyl-carrier protein] -> CO2 + acyl carrier protein + 3-Oxotetradecanoyl-[acyl-carrier protein]  (cytosol)
   Genes: PP1916 or PP4545 or PP2795 or PP3553 or PP3303 or PP4379 or PP4175

87. 3-hydroxybutyrate-CoA-acyl carrier protein transferase (RR09730)
   CoA + (R)-3-Hydroxybutanoyl-[acyl-carrier protein] <-> (R)-3-Hydroxybutanoyl-CoA + acyl carrier protein  (cytosol)

88. (S)-3-Hydroxybutanoyl-CoA 3-epimerase (RR01873)
   (S)-3-Hydroxybutanoyl-CoA <-> (R)-3-Hydroxybutanoyl-CoA  (cytosol)
   Genes: PP2136

89. Polihydroxybutyrate synthesis (IR09729)
   (R)-3-Hydroxybutanoyl-CoA -> CoA + 4 H+ + Polihydroxybutyrate unit  (cytosol)

90. ACOATA (IR04322)
   Acetyl-CoA + acyl carrier protein -> CoA + Acetyl-ACP  (cytosol)
   Genes: PP1916 or PP4545 or PP2795 or PP3553 or PP3303 or PP4379 or PP4175

91. Acyl-[acyl-carrier-protein]:malonyl-[acyl-carrier-protein] C-acyltransferase (decarboxylating) (IR04315)
   H+ + Acetyl-ACP + Malonyl-[acyl-carrier protein] -> CO2 + acyl carrier protein + Acetoacetyl-ACP  (cytosol)
   Genes: PP1916 or PP4545 or PP2795 or PP3553 or PP3303 or PP4379 or PP4175

92. (3R)-3-Hydroxybutanoyl-[acyl-carrier protein]:NADP+ oxidoreductase (IR09641)
   NADPH + H+ + Acetoacetyl-ACP -> NADP+ + (R)-3-Hydroxybutanoyl-[acyl-carrier protein]  (cytosol)
   Genes: PP1914 or PP2795 or PP0581 or PP2540 or PP3553 or PP2783

93. (3R)-3-Hydroxybutanoyl-[acyl-carrier-protein] hydro-lyase (IR09662)
   (R)-3-Hydroxybutanoyl-[acyl-carrier protein] -> H2O + But-2-enoyl-[acyl-carrier protein]  (cytosol)
   Genes: PP2795 or PP3553

94. Butyryl-[acyl-carrier protein]:malonyl-CoA C-acyltransferase(decarboxylating, oxoacyl- and enoyl-reducing and thioester-hydrolysing) (IR09631)
   NADH + H+ + But-2-enoyl-[acyl-carrier protein] -> NAD+ + Butyryl-[acyl-carrier protein]  (cytosol)
   Genes: PP2795 or PP3553

95. Butyryl-[acyl-carrier protein]:malonyl-[acyl-carrier-protein]C-acyltransferase (decarboxylating) (IR09642)
   H+ + Malonyl-[acyl-carrier protein] + Butyryl-[acyl-carrier protein] -> CO2 + acyl carrier protein + 3-Oxohexanoyl-[acyl-carrier protein]  (cytosol)
   Genes: PP1916 or PP4545 or PP2795 or PP3553 or PP3303 or PP4379 or PP4175

96. (3R)-3-Hydroxyhexanoyl-[acyl-carrier-protein]:NADP+ oxidoreductase (IR09652)
   NADPH + H+ + 3-Oxohexanoyl-[acyl-carrier protein] -> NADP+ + (R)-3-Hydroxyhexanoyl-[acp]  (cytosol)
   Genes: PP1914 or PP2795 or PP0581 or PP2540 or PP3553 or PP2783

97. (3R)-3-Hydroxyhexanoyl-[acyl-carrier-protein] hydro-lyase (IR09655)
   (R)-3-Hydroxyhexanoyl-[acp] -> H2O + trans-Hex-2-enoyl-[acp]  (cytosol)
   Genes: PP2795 or PP3553

98. Hexanoyl-[acyl-carrier protein]:oxoacyl- and enoyl-reducing and thioester-hydrolysing) (IR09621)
   NADH + H+ + trans-Hex-2-enoyl-[acp] -> NAD+ + Hexanoyl-[acyl-carrier protein]  (cytosol)
   Genes: PP2795 or PP3553

99. Hexanoyl-[acyl-carrier protein]:malonyl-[acyl-carrier-protein] C-acyltransferase (IR09620)
   H+ + Malonyl-[acyl-carrier protein] + Hexanoyl-[acyl-carrier protein] -> CO2 + acyl carrier protein + 3-Oxooctanoyl-[acyl-carrier protein]  (cytosol)
   Genes: PP1916 or PP4545 or PP2795 or PP3553 or PP3303 or PP4379 or PP4175

100. (3R)-3-Hydroxyoctanoyl-[acyl-carrier-protein]:NADP+ oxidoreductase (IR09633)
   NADPH + H+ + 3-Oxooctanoyl-[acyl-carrier protein] -> NADP+ + (R)-3-Hydroxyoctanoyl-[acyl-carrier protein]  (cytosol)
   Genes: PP1914 or PP2795 or PP0581 or PP2540 or PP3553 or PP2783

101. (3R)-3-Hydroxyoctanoyl-[acyl-carrier-protein] hydro-lyase (IR09659)
   (R)-3-Hydroxyoctanoyl-[acyl-carrier protein] -> H2O + trans-Oct-2-enoyl-[acp]  (cytosol)
   Genes: PP2795 or PP3553

102. Octanoyl-[acyl-carrier protein]:malonyl-CoA C-acyltransferase(decarboxylating, oxoacyl- and enoyl-reducing and thioester-hydrolysing) (IR09658)
   NADH + H+ + trans-Oct-2-enoyl-[acp] -> NAD+ + Octanoyl-[acyl-carrier protein]  (cytosol)
   Genes: PP2795 or PP3553

103. Octanoyl-[acyl-carrier protein]:malonyl-[acyl-carrier-protein]   C-acyltransferase (decarboxylating) (IR09650)
   H+ + Malonyl-[acyl-carrier protein] + Octanoyl-[acyl-carrier protein] -> CO2 + acyl carrier protein + 3-oxodecanoyl-ACP  (cytosol)
   Genes: PP1916 or PP4545 or PP2795 or PP3553 or PP3303 or PP4379 or PP4175

104. (3R)-3-Hydroxydecanoyl-[acyl-carrier-protein]:NADP+ oxidoreductase (IR09645)
   NADPH + H+ + 3-oxodecanoyl-ACP -> NADP+ + (R)-3-Hydroxydecanoyl-[acyl-carrier protein]  (cytosol)
   Genes: PP1914 or PP2795 or PP0581 or PP2540 or PP3553 or PP2783

105. (3R)-3-Hydroxydecanoyl-[acyl-carrier-protein] hydro-lyase (IR09666)
   (R)-3-Hydroxydecanoyl-[acyl-carrier protein] -> H2O + trans-Dec-2-enoyl-[acyl-carrier protein]  (cytosol)
   Genes: PP2795 or PP3553

106. Decanoyl-[acyl-carrier protein]:malonyl-CoA C-acyltransferase(decarboxylating, oxoacyl- and enoyl-reducing and thioester-hydrolysing) (IR09638)
   NADH + H+ + trans-Dec-2-enoyl-[acyl-carrier protein] -> NAD+ + Decanoyl-[acyl-carrier protein]  (cytosol)
   Genes: PP2795 or PP3553

107. Decanoyl-[acyl-carrier protein]:malonyl-[acyl-carrier-protein] C-acyltransferase (IR09630)
   H+ + Malonyl-[acyl-carrier protein] + Decanoyl-[acyl-carrier protein] -> CO2 + acyl carrier protein + 3-Oxododecanoyl-[acyl-carrier protein]  (cytosol)
   Genes: PP1916 or PP4545 or PP2795 or PP3553 or PP3303 or PP4379 or PP4175

108. (3R)-3-Hydroxydodecanoyl-[acyl-carrier-protein]:NADP+ oxidoreductase (IR09629)
   NADPH + H+ + 3-Oxododecanoyl-[acyl-carrier protein] -> NADP+ + (R)-3-Hydroxydodecanoyl-[acyl-carrier protein]  (cytosol)
   Genes: PP1914 or PP2795 or PP0581 or PP2540 or PP3553 or PP2783

109. (3R)-3-Hydroxydodecanoyl-[acyl-carrier-protein] hydro-lyase (IR09648)
   (R)-3-Hydroxydodecanoyl-[acyl-carrier protein] -> H2O + trans-Dodec-2-enoyl-[acyl-carrier protein]  (cytosol)
   Genes: PP2795 or PP3553

110. Dodecanoyl-[acyl-carrier protein]: malonyl-CoA C-acyltransferase(decarboxylating, oxoacyl- and enoyl-reducing andthioester-hydrolysing) (IR09622)
   NADH + H+ + trans-Dodec-2-enoyl-[acyl-carrier protein] -> NAD+ + Dodecanoyl-ACP (n-C12:0ACP)  (cytosol)
   Genes: PP2795 or PP3553

111. Endotoxin Synthesis (lauroyl transferase) (IR04258)
   Di[3-deoxy-D-manno-octulosonyl]-lipid IV(A) + Dodecanoyl-ACP (n-C12:0ACP) -> Lauroyl-KDO2-lipid IV(A) + acyl carrier protein  (cytosol)
   Genes: PP1735 or PP0063

112. EDTXS2 (IR04261)
   Lauroyl-KDO2-lipid IV(A) + Myristoyl-ACP (n-C14:0ACP) -> Di[3-deoxy-D-manno-octulosonyl]-lipid A + acyl carrier protein  (cytosol)

113. Lipopolysaccharide synthesis (Ecoli) (IR04268)
   2 UDPglucose + 2 CDPethanolamine + 3 CMP-3-deoxy-D-manno-octulosonate + Di[3-deoxy-D-manno-octulosonyl]-lipid A + 3 ADP-L-glycero-D-manno-heptose -> 3 ADP + 2 UDP + 3 CMP + 10 H+ + 2 CDP + lipopolysaccharide (Ecoli)  (cytosol)

114. ATP:nucleoside-diphosphate phosphatransferase (RR00311)
   ATP + CDP <-> ADP + CTP  (cytosol)
   Genes: PP0849

115. CDP-Diacylglycerol synthetase (Ecoli) (RR08976)
   50 CTP + 50 H+ + phosphatidate (E.coli) ** <-> 50 Pyrophosphate + CDPdiacylglycerol (E coli) **  (cytosol)
   Genes: PP1596

116. Phosphatidylglycerol synthase (Ecoli) (RR08942)
   50 sn-Glycerol 3-phosphate + CDPdiacylglycerol (E coli) ** <-> 50 CMP + 50 H+ + Phosphatidylglycerophosphate (Ecoli) **  (cytosol)
   Genes: PP4097

117. Phosphatidylglycerol phosphate phosphatase (Ecoli) (IR08941)
   50 H2O + Phosphatidylglycerophosphate (Ecoli) ** -> 50 Orthophosphate + Phospatidylglycerol (Ecoli) **  (cytosol)
   Genes: PP0520

118. Cardiolipin Synthase (E.coli) (IR08973)
   2 Phospatidylglycerol (Ecoli) ** -> 50 Glycerol + Cardiolipin (Ecoli) **  (cytosol)

119. ATP:glycerol 3-phosphotransferase (IR00522)
   ATP + Glycerol -> ADP + H+ + sn-Glycerol 3-phosphate  (cytosol)
   Genes: PP1075

120. sn-Glycerol-3-phosphate:NADP+ 2-oxidoreductase (RR00519)
   NADP+ + sn-Glycerol 3-phosphate <-> NADPH + H+ + Dihydroxyacetone phosphate  (cytosol)
   Genes: PP4160 or PP4169

121. D-Fructose-1,6-bisphosphate D-glyceraldehyde-3-phosphate-lyase (RR00690)
   D-Fructose 1,6-bisphosphate <-> Dihydroxyacetone phosphate + D-Glyceraldehyde 3-phosphate  (cytosol)
   Genes: PP4960

122. D-Glyceraldehyde-3-phosphate ketol-isomerase (RR00652)
   D-Glyceraldehyde 3-phosphate <-> Dihydroxyacetone phosphate  (cytosol)
   Genes: PP4715

123. D-Fructose 1-phosphate D-glyceraldehyde-3-phosphate-lyase (RR01486)
   D-Fructose 1-phosphate <-> Dihydroxyacetone phosphate + D-Glyceraldehyde  (cytosol)
   Genes: PP4960

124. Pyridine-2,3-dicarboxylate + 2 H2O + Orthophosphate >=<Iminoaspartate + Glycerone phosphate (R) (IR06768)
   Dihydroxyacetone phosphate + Iminoaspartate -> 2 H2O + Orthophosphate + H+ + Pyridine-2,3-dicarboxylate  (cytosol)
   Genes: PP1231

125. Nicotinate-nucleotide:pyrophosphate phosphoribosyltransferase(carboxylating) (R) (IR06307)
   2 H+ + 5-Phospho-alpha-D-ribose 1-diphosphate + Pyridine-2,3-dicarboxylate -> CO2 + Pyrophosphate + Nicotinate D-ribonucleotide  (cytosol)
   Genes: PP0787

126. Nicotinate D-ribonucleotide phosphohydrolase (RR01928)
   H2O + Nicotinate D-ribonucleotide <-> Orthophosphate + Nicotinate D-ribonucleoside  (cytosol)
   Genes: PP1414 or PP1620 or PP2531

127. ATP:nicotinamide-nucleotide adenylyltransferase (RR03873)
   ATP + H+ + Nicotinate D-ribonucleotide <-> Pyrophosphate + Deamino-NAD+  (cytosol)
   Genes: PP4810

128. Deamido-NAD+:L-glutamine amido-ligase (AMP-forming) (IR00123)
   H2O + ATP + L-Glutamine + Deamino-NAD+ -> NAD+ + Pyrophosphate + AMP + L-Glutamate + H+  (cytosol)
   Genes: PP4869

129. L-Glutamate:ammonia ligase (ADP-forming) (IR00120)
   ATP + L-Glutamate + NH4+ -> ADP + Orthophosphate + L-Glutamine + H+  (cytosol)
   Genes: PP5184 or PP5046 or PP5183 or PP5299 or PP4547 or PP3148

130. cobyric acid synthase (IR09363)
   4 H2O + 4 ATP + 4 L-Glutamine + Adenosyl cobyrinate a,c diamide -> 4 ADP + 4 Orthophosphate + 4 L-Glutamate + 8 H+ + Adenosyl cobyrinate hexaamide  (cytosol)
   Genes: PP1677

131. ATP:L-glutamate 5-phosphotransferase (IR03552)
   ATP + L-Glutamate -> ADP + L-Glutamyl 5-phosphate  (cytosol)
   Genes: PP0691

132. L-Glutamate-5-semialdehyde:NADP+ 5-oxidoreductase (phosphorylationg) (RR01902)
   NADP+ + Orthophosphate + L-Glutamate 5-semialdehyde <-> NADPH + H+ + L-Glutamyl 5-phosphate  (cytosol)
   Genes: PP4811

133. Tetrahydrofolate:L-glutamate gamma-ligase (ADP-forming) (IR01238)
   ATP + L-Glutamate + Dihydropteroate -> ADP + Orthophosphate + Dihydrofolate  (cytosol)
   Genes: PP1997

134. Dihydrofolate:NADP+ oxidoreductase (RR01237)
   NADP+ + Dihydrofolate <-> NADPH + Folic acid  (cytosol)
   Genes: PP5132

135. 5,6,7,8-Tetrahydrofolate:NADP+ oxidoreductase (RR00592)
   NADP+ + Tetrahydrofolate <-> NADPH + H+ + Dihydrofolate  (cytosol)
   Genes: PP5132

136. UNK3 (IR04241)
   L-Glutamate + 2-keto-4-methylthiobutyrate -> 2-Oxoglutarate + L-Methionine  (cytosol)

137. L-Glutamate:NADP+ oxidoreductase (transaminating) (R) (IR04458)
   NADPH + 2-Oxoglutarate + L-Glutamine + H+ -> NADP+ + 2 L-Glutamate  (cytosol)
   Genes: (PP5076 and PP5075) or PP4037

138. L-Glutamate:L-cysteine gamma-ligase (ADP-forming) (IR00552)
   ATP + L-Glutamate + L-Cysteine -> ADP + Orthophosphate + H+ + gamma-L-Glutamyl-L-cysteine  (cytosol)
   Genes: PP0243

139. gamma-L-Glutamyl-L-cysteine:glycine ligase (ADP-forming) (IR03577)
   ATP + Glycine + gamma-L-Glutamyl-L-cysteine -> ADP + Orthophosphate + Glutathione + H+  (cytosol)
   Genes: PP4993

140. NADPH:oxidized-glutathione oxidoreductase (RR00082)
   NADP+ + 2 Glutathione <-> NADPH + H+ + Oxidized glutathione  (cytosol)
   Genes: PP3819

141. (R)-S-Lactoylglutathione methylglyoxal-lyase (isomerizing) (RR01452)
   (R)-S-Lactoylglutathione <-> Glutathione + Methylglyoxal  (cytosol)
   Genes: PP3766

142. Glutathione:hydrogen-peroxide oxidoreductase (IR00138)
   H2O2 + 2 Glutathione -> 2 H2O + Oxidized glutathione  (cytosol)
   Genes: PP1874 or PP0777 or PP1686

143. Glutathione + H2O >=< Cys-Gly + L-Glutamate (IR03576)
   H2O + Glutathione -> L-Glutamate + Cys-Gly  (cytosol)
   Genes: PP4659 or PP3535

144. Biomass paleco new (IR09885)
   171000 ATP + 2150 NAD+ + 50 NADH + 400 NADPH + 130 NADP+ + 6 CoA + 10 FAD + 1000 AMP + 50 Acetyl-CoA + 250000 L-Glutamate + 3000 UDPglucose + 582000 Glycine + 488000 L-Alanine + 203000 GTP + 326000 L-Lysine + 229000 L-Aspartate + 281000 L-Arginine + 126000 CTP + 250000 L-Glutamine + 205000 L-Serine + 146000 L-Methionine + 136000 UTP + 54000 L-Tryptophan + 176000 L-Phenylalanine + 450 H+ + 131000 L-Tyrosine + 3 Succinyl-CoA + 87000 L-Cysteine + 428000 L-Leucine + 24700 dATP + 35000 Putrescine + 90000 L-Histidine + 210000 L-Proline + 229000 L-Asparagine + 154000 Glycogen + 402000 L-Valine + 241000 L-Threonine + 25400 dGTP + 35000 Spermidine + 276000 L-Isoleucine + 50000 5-Methyltetrahydrofolate + 25400 dCTP + 24700 dTTP + 129 Cardiolipin (Ecoli) ** + 8400 lipopolysaccharide (Ecoli) + 1935 Phosphatidylethanolamine (Ecoli) ** + 27600 Peptidoglycan subunit of Escherichia coli + 464 Phospatidylglycerol (Ecoli) ** + 52 phosphatidylserine (Ecoli) ** -> 5081000 H2O + 2000 Orthophosphate + 730200 Pyrophosphate + 1000000 Biomass  (cytosol)

145. Acetyl-CoA:L-glutamate N-acetyltransferase (IR00125)
   Acetyl-CoA + L-Glutamate -> CoA + H+ + N-Acetyl-L-glutamate  (cytosol)
   Genes: PP5185 or PP1346

146. ATP:N-acetyl-L-glutamate 5-phosphotransferase (IR01527)
   ATP + N-Acetyl-L-glutamate -> ADP + N-Acetyl-L-glutamate 5-phosphate  (cytosol)
   Genes: PP5289

147. N-Acetyl-L-glutamate-5-semialdehyde:NADP+ 5-oxidoreductase(phosphrylating) (RR01988)
   NADP+ + Orthophosphate + N-Acetyl-L-glutamate 5-semialdehyde <-> NADPH + H+ + N-Acetyl-L-glutamate 5-phosphate  (cytosol)
   Genes: PP3633 or PP0432

148. (5-Glutamyl)-peptide:amino-acid 5-glutamyltransferase (IR02224)
   L-Glutamate + H+ + 3-Cyano-L-alanine -> H2O + gamma-Glutamyl-beta-cyanoalanine  (cytosol)
   Genes: PP4659 or PP3535

149. membrane alanyl aminopeptidase (IR00556)
   H2O + Cys-Gly -> Glycine + L-Cysteine  (cytosol)
   Genes: PP2017

150. glycine synthase (RR00772)
   NAD+ + Glycine + Tetrahydrofolate <-> NADH + CO2 + 5,10-Methylenetetrahydrofolate + NH4+  (cytosol)
   Genes: PP5194 or PP0986

151. 5,10-Methylenetetrahydrofolate:glycine hydroxymethyltransferase (RR00598)
   H2O + Glycine + 5,10-Methylenetetrahydrofolate <-> L-Serine + Tetrahydrofolate  (cytosol)
   Genes: PP0671 or PP0322

152. L-Serine hydro-lyase (adding indoleglycerol-phosphate) (RR01573)
   L-Serine + Indoleglycerol phosphate <-> H2O + L-Tryptophan + D-Glyceraldehyde 3-phosphate  (cytosol)
   Genes: PP0082 and PP0083

153. L-Tryptophan decarboxy-lyase (IR00388)
   L-Tryptophan -> CO2 + Tryptamine  (cytosol)
   Genes: PP2552

154. Sedoheptulose-7-phosphate:D-glyceraldehyde-3-phosphateglycolaldehyde transferase (RR00689)
   D-Fructose 6-phosphate + D-Glyceraldehyde 3-phosphate <-> D-Xylulose 5-phosphate + D-Erythrose 4-phosphate  (cytosol)
   Genes: PP4965

155. Sedoheptulose-7-phosphate:D-glyceraldehyde-3-phosphateglycolaldehyde transferase (RR03769)
   D-Glyceraldehyde 3-phosphate + Sedoheptulose 7-phosphate <-> D-Ribose 5-phosphate + D-Xylulose 5-phosphate  (cytosol)
   Genes: PP4965

156. alpha-D-Ribose 1-phosphate 1,6-phosphomutase (RR03830)
   alpha-D-Ribose 1-phosphate <-> D-Ribose 5-phosphate  (cytosol)
   Genes: PP1777 or PP3578 or PP5288

157. D-Ribose-5-phosphate ketol-isomerase (RR00681)
   D-Ribose 5-phosphate <-> D-Ribulose 5-phosphate  (cytosol)
   Genes: PP5150

158. D-Arabinose-5-phosphate ketol-isomerase (RR03692)
   D-Arabinose 5-phosphate <-> D-Ribulose 5-phosphate  (cytosol)
   Genes: PP0957

159. D-Ribulose-5-phosphate 3-epimerase (RR03691)
   D-Ribulose 5-phosphate <-> D-Xylulose 5-phosphate  (cytosol)
   Genes: PP0415

160. 3,4 Dihydroxy-2-butanone-4-phosphate synthase (IR09375)
   D-Ribose 5-phosphate -> Formate + H+ + 3,4-dihydroxy-2-butanone 4-phosphate  (cytosol)
   Genes: PP0530

161. Formaldehyde:formaldehyde oxidoreductase (RR00338)
   H2O + 2 Formaldehyde <-> Formate + H+ + Methanol  (cytosol)

162. Formate:NAD+ oxidoreductase (IR00275)
   NAD+ + Formate -> NADH + CO2  (cytosol)
   Genes: (PP0490 and PP0491) or (PP2186 and PP2185 and PP2184 and PP2183)

163. GAR transformylase-T (IR08911)
   ATP + Formate + 5'-Phosphoribosylglycinamide -> ADP + Orthophosphate + H+ + 5'-Phosphoribosyl-N-formylglycinamide  (cytosol)
   Genes: PP1457

164. 10-Formyltetrahydrofolate:5'-phosphoribosylglycinamideformyltransferase (RR02406)
   10-Formyltetrahydrofolate + 5'-Phosphoribosylglycinamide <-> H+ + Tetrahydrofolate + 5'-Phosphoribosyl-N-formylglycinamide  (cytosol)
   Genes: PP1664

165. 10-Formyltetrahydrofolate:5'-phosphoribosyl-5-amino-4-imidazolecarboxamide formyltransferase (RR02500)
   10-Formyltetrahydrofolate + 1-(5'-Phosphoribosyl)-5-amino-4-imidazolecarboxamide <-> Tetrahydrofolate + 1-(5'-Phosphoribosyl)-5-formamido-4-imidazolecarboxamide  (cytosol)
   Genes: PP4822

166. IMP 1,2-hydrolase (decyclizing) (R) (IR07961)
   1-(5'-Phosphoribosyl)-5-formamido-4-imidazolecarboxamide -> H2O + IMP  (cytosol)
   Genes: PP4822

167. IMP:NAD+ oxidoreductase (IR03586)
   H2O + NAD+ + IMP -> NADH + H+ + Xanthosine 5'-phosphate  (cytosol)
   Genes: PP1031

168. Xanthosine-5'-phosphate:L-glutamine amido-ligase (AMP-forming) (IR00781)
   H2O + ATP + L-Glutamine + Xanthosine 5'-phosphate -> Pyrophosphate + AMP + L-Glutamate + 2 H+ + GMP  (cytosol)
   Genes: PP1032

169. ATP:(d)GMP phosphotransferase (RR00171)
   ATP + GMP <-> ADP + GDP  (cytosol)
   Genes: PP5296

170. Guanosine 5'-monophosphate phosphohydrolase (IR00777)
   H2O + GMP -> Orthophosphate + Guanosine  (cytosol)
   Genes: PP1414 or PP1620 or PP2531

171. Guanosine ribohydrolase (IR00917)
   H2O + Guanosine -> D-Ribose + Guanine  (cytosol)
   Genes: PP2460

172. ATP:D-ribose 5-phosphotransferase (IR00676)
   ATP + D-Ribose -> ADP + H+ + D-Ribose 5-phosphate  (cytosol)
   Genes: PP2458

173. Guanine aminohydrolase (IR00916)
   H2O + H+ + Guanine -> Xanthine + NH4+  (cytosol)
   Genes: PP4281

174. Xanthosine 5'-phosphate phosphohydrolase (IR01570)
   H2O + Xanthosine 5'-phosphate -> Orthophosphate + Xanthosine  (cytosol)
   Genes: PP1414 or PP1620 or PP2531

175. Xanthosine ribohydrolase (IR01181)
   H2O + Xanthosine -> D-Ribose + Xanthine  (cytosol)
   Genes: PP2460

176. Inosine 5'-monophosphate phosphohydrolase (IR03583)
   H2O + IMP -> Orthophosphate + Inosine  (cytosol)
   Genes: PP1414 or PP1620 or PP2531

177. IMP:L-aspartate ligase (GDP-forming) (IR03590)
   GTP + L-Aspartate + IMP -> Orthophosphate + GDP + 2 H+ + N6-(1,2-Dicarboxyethyl)-AMP  (cytosol)
   Genes: PP4889

178. N6-(1,2-Dicarboxyethyl)AMP AMP-lyase (RR00704)
   N6-(1,2-Dicarboxyethyl)-AMP <-> AMP + Fumarate  (cytosol)
   Genes: PP4016

179. 1-(5'-Phosphoribosyl)-5-amino-4-(N-succinocarboxamide)-imidazoleAMP-lyase (RR02499)
   1-(5'-Phosphoribosyl)-5-amino-4-(N-succinocarboxamide)-imidazole <-> Fumarate + 1-(5'-Phosphoribosyl)-5-amino-4-imidazolecarboxamide  (cytosol)
   Genes: PP4016

180. (S)-Malate hydro-lyase (RR00703)
   (S)-Malate <-> H2O + Fumarate  (cytosol)
   Genes: PP1755 or PP0897 or PP0944

181. Succinate:(acceptor) oxidoreductase (RR00219)
   FAD + Succinate <-> Fumarate + FADH2  (cytosol)
   Genes: PP4190 and PP4191 and PP4192 and PP4193

182. 5'-Phosphoribosylformylglycinamide:L-glutamine amido-ligase(ADP-forming) (IR04010)
   H2O + ATP + L-Glutamine + 5'-Phosphoribosyl-N-formylglycinamide -> ADP + Orthophosphate + L-Glutamate + H+ + 2-(Formamido)-N1-(5'-phosphoribosyl)acetamidine  (cytosol)
   Genes: PP1037

183. 2-(Formamido)-N1-(5-phosphoribosyl)acetamidine cyclo-ligase(ADP-forming) (IR02345)
   ATP + 2-(Formamido)-N1-(5'-phosphoribosyl)acetamidine -> ADP + Orthophosphate + 2 H+ + Aminoimidazole ribotide  (cytosol)
   Genes: PP1665

184. 1-(5-Phospho-D-ribosyl)-5-amino-4-imidazolecarboxylate carboxy-lyase (RR02346)
   H+ + 1-(5-Phospho-D-ribosyl)-5-amino-4-imidazolecarboxylate <-> CO2 + Aminoimidazole ribotide  (cytosol)
   Genes: PP5335 and PP5336

185. 4-amino-5-hydroxymethyl-2-methylpyrimidine synthetase (IR09380)
   2 H2O + 2 Aminoimidazole ribotide -> Oxygen + 2 Orthophosphate + 2 Glycolaldehyde + 2 4-Amino-5-hydroxymethyl-2-methylpyrimidine  (cytosol)
   Genes: PP4922

186. Glycolaldehyde:NAD+ oxidoreductase (RR00823)
   H2O + NAD+ + Glycolaldehyde <-> NADH + 2 H+ + Glycolate  (cytosol)

187. Glycolate:NAD+ oxidoreductase (RR00417)
   NAD+ + Glycolate <-> NADH + Glyoxylate + H+  (cytosol)
   Genes: PP0762

188. D-4-Hydroxy-2-oxoglutarate glyoxylate-lyase (RR00237)
   D-4-Hydroxy-2-oxoglutarate <-> Pyruvate + Glyoxylate + 2 H+  (cytosol)
   Genes: PP5346 or PP1505 or PP1024

189. (R)-Lactate:NAD+ oxidoreductase (RR00405)
   NAD+ + (R)-Lactate <-> NADH + Pyruvate + H+  (cytosol)
   Genes: PP1649

190. 2-dehydro-3-deoxy-D-gluconate-6-phosphateD-glyceraldehyde-3-phosphate-lyase (RR03001)
   2-Dehydro-3-deoxy-6-phospho-D-gluconate <-> Pyruvate + D-Glyceraldehyde 3-phosphate  (cytosol)
   Genes: PP1024

191. L-Aspartate-4-semialdehyde hydro-lyase (adding pyruvate andcyclizing) (IR03823)
   Pyruvate + L-Aspartate 4-semialdehyde -> 2 H2O + H+ + 2,3-Dihydrodipicolinate  (cytosol)
   Genes: PP1257 or PP2036 or PP1237